Pathway: Carbon metabolism - Aureispira anguillae
KEGG pathway aup01200
Organism: Aureispira anguillae (Prokaryotes > Bacteria > Bacteroidota > Aureispira)
Genes are placed on KEGG's reference pathway by orthology. The organism may not use every step.
Only part of this genome's gene assignments is listed here.
Class: Pathway map

Carbon metabolism is the most basic aspect of life. This map presents an overall view of central carbon metabolism, where the number of carbons is shown for each compound denoted by a circle, excluding a cofactor (CoA, CoM, THF, or THMPT) that is replaced by an asterisk. The map contains carbon utilization pathways of glycolysis (map00010), pentose phosphate pathway (map00030), and citrate cycle (map00020), and six known carbon fixation pathways (map00710 and map00720) as well as some pathways of methane metabolism (map00680). The six carbon fixation pathways are: (1) reductive pentose phosphate cycle (Calvin cycle) in plants and cyanobacteria that perform oxygenic photosynthesis, (2) reductive citrate cycle in photosynthetic green sulfur bacteria and some chemolithoautotrophs, (3) 3-hydroxypropionate bi-cycle in photosynthetic green nonsulfur bacteria, two variants of 4-hydroxybutyrate pathways in Crenarchaeota called (4) hydroxypropionate-hydroxybutyrate cycle and (5) dicarboxylate-hydroxybutyrate cycle, and (6) reductive acetyl-CoA pathway in methanogenic bacteria.

Glycolysis (Embden-Meyerhof pathway), glucose => pyruvate (module M00001, complete in this genome):
Step 1: alpha-D-Glucose => alpha-D-Glucose 6-phosphate. ATP + alpha-D-Glucose <=> ADP + alpha-D-Glucose 6-phosphate (R01786, EC 2.7.1.2). Catalysed by glucokinase: AsAng_0024140.
Step 2: alpha-D-Glucose 6-phosphate <=> D-Fructose 6-phosphate (R13199, EC 5.3.1.9). Catalysed by glucose/mannose-6-phosphate isomerase: AsAng_0007560.
Step 3: D-Fructose 6-phosphate => D-Fructose 1,6-bisphosphate. ATP + D-Fructose 6-phosphate <=> ADP + D-Fructose 1,6-bisphosphate (R00756, EC 2.7.1.11). Catalysed by 6-phosphofructokinase 1: AsAng_0042990.
Step 4: D-Fructose 1,6-bisphosphate <=> Glycerone phosphate + D-Glyceraldehyde 3-phosphate (R01068, EC 4.1.2.13). Catalysed by fructose-bisphosphate aldolase, class I: AsAng_0028420.
Step 5: Glycerone phosphate <=> D-Glyceraldehyde 3-phosphate. D-Glyceraldehyde 3-phosphate <=> Glycerone phosphate (R01015, EC 5.3.1.1). Catalysed by triosephosphate isomerase (TIM): AsAng_0039640.
Step 6: D-Glyceraldehyde 3-phosphate <=> 3-Phospho-D-glyceroyl phosphate. D-Glyceraldehyde 3-phosphate + Orthophosphate + NAD+ <=> 3-Phospho-D-glyceroyl phosphate + NADH + H+ (R01061, EC 1.2.1.12). Catalysed by glyceraldehyde 3-phosphate dehydrogenase (phosphorylating): AsAng_0029280, AsAng_0029870.
Step 7: 3-Phospho-D-glyceroyl phosphate <=> 3-Phospho-D-glycerate. ATP + 3-Phospho-D-glycerate <=> ADP + 3-Phospho-D-glyceroyl phosphate (R01512, EC 2.7.2.3). Catalysed by phosphoglycerate kinase: AsAng_0036050.
Step 8: 3-Phospho-D-glycerate <=> 2-Phospho-D-glycerate. 2-Phospho-D-glycerate <=> 3-Phospho-D-glycerate (R01518, EC 5.4.2.12). Catalysed by 2,3-bisphosphoglycerate-independent phosphoglycerate mutase: AsAng_0032200.
Step 9: 2-Phospho-D-glycerate <=> Phosphoenolpyruvate. 2-Phospho-D-glycerate <=> Phosphoenolpyruvate + H2O (R00658, EC 4.2.1.11). Catalysed by enolase 1/2/3: AsAng_0063130.
Step 10: Phosphoenolpyruvate => Pyruvate. ATP + Pyruvate <=> ADP + Phosphoenolpyruvate (R00200, EC 2.7.1.40). Catalysed by pyruvate kinase: AsAng_0054660.

Pentose phosphate pathway, non-oxidative phase, fructose-6P => ribose-5P (module M00007, complete in this genome):
Step 1: D-Fructose 6-phosphate + D-Glyceraldehyde 3-phosphate <=> D-Erythrose 4-phosphate + D-Xylulose 5-phosphate (R01067, EC 2.2.1.1). Catalysed by transketolase: AsAng_0051850, AsAng_0051860.
Step 2: D-Erythrose 4-phosphate + D-Fructose 6-phosphate <=> Sedoheptulose 7-phosphate + D-Glyceraldehyde 3-phosphate. Sedoheptulose 7-phosphate + D-Glyceraldehyde 3-phosphate <=> D-Erythrose 4-phosphate + D-Fructose 6-phosphate (R08575, EC 2.2.1.2). Catalysed by transaldolase: AsAng_0024250.
Step 3: Sedoheptulose 7-phosphate + D-Glyceraldehyde 3-phosphate <=> D-Ribose 5-phosphate + D-Xylulose 5-phosphate (R01641, EC 2.2.1.1). Catalysed by transketolase: AsAng_0051850, AsAng_0051860.
Step 4: D-Xylulose 5-phosphate <=> D-Ribulose 5-phosphate. D-Ribulose 5-phosphate <=> D-Xylulose 5-phosphate (R01529, EC 5.1.3.1). Catalysed by ribulose-phosphate 3-epimerase: AsAng_0031670.
Step 5: D-Ribulose 5-phosphate <=> D-Ribose 5-phosphate. D-Ribose 5-phosphate <=> D-Ribulose 5-phosphate (R01056, EC 5.3.1.6). Catalysed by ribose 5-phosphate isomerase B: AsAng_0058870.

Glycine cleavage system (module M00621, complete in this genome):
Step 1: Glycine + Lipoylprotein <=> [Protein]-S8-aminomethyldihydrolipoyllysine + CO2 (R03425, EC 1.4.4.2). Catalysed by glycine cleavage system P protein (glycine dehydrogenase): AsAng_0038860.
Step 2: [Protein]-S8-aminomethyldihydrolipoyllysine + Tetrahydrofolate <=> Dihydrolipoylprotein + 5,10-Methylenetetrahydrofolate + Ammonia (R04125, EC 2.1.2.10). Catalysed by glycine cleavage system T protein (aminomethyltransferase): AsAng_0047110.
Step 3: Dihydrolipoylprotein => Lipoylprotein. Dihydrolipoylprotein + NAD+ <=> Lipoylprotein + NADH + H+ (R03815, EC 1.8.1.4). Catalysed by dihydrolipoyl dehydrogenase: AsAng_0024720, AsAng_0057740.
Step 4: From the substrate of step 2: Glycine + Tetrahydrofolate => Ammonia + 5,10-Methylenetetrahydrofolate. Glycine + Tetrahydrofolate + NAD+ <=> 5,10-Methylenetetrahydrofolate + Ammonia + CO2 + NADH + H+ (R01221, EC 1.4.1.27). Catalysed by glycine cleavage system P protein (glycine dehydrogenase): AsAng_0038860; dihydrolipoyl dehydrogenase: AsAng_0024720, AsAng_0057740; glycine cleavage system T protein (aminomethyltransferase): AsAng_0047110.

Citrate cycle, first carbon oxidation, oxaloacetate => 2-oxoglutarate (module M00010, complete in this genome):
Step 1: Oxaloacetate + Acetyl-CoA <=> Citrate. Citrate + CoA <=> Acetyl-CoA + H2O + Oxaloacetate (R00351, EC 2.3.3.1). Catalysed by citrate synthase: AsAng_0044730.
Step 2: Citrate => Isocitrate. Citrate <=> cis-Aconitate + H2O (R01325, EC 4.2.1.3). Catalysed by aconitate hydratase: AsAng_0024870. Then: Isocitrate <=> cis-Aconitate + H2O (R01900, EC 4.2.1.3). Catalysed by aconitate hydratase: AsAng_0024870. Alternatively: Citrate <=> Isocitrate (R01324, EC 4.2.1.3). Catalysed by aconitate hydratase: AsAng_0024870.
Step 3: Isocitrate => 2-Oxoglutarate. Isocitrate + NADP+ <=> Oxalosuccinate + NADPH + H+ (R01899, EC 1.1.1.42). Catalysed by isocitrate dehydrogenase: AsAng_0058120. Then: Oxalosuccinate <=> 2-Oxoglutarate + CO2 (R00268, EC 1.1.1.42). Catalysed by isocitrate dehydrogenase: AsAng_0058120. Alternatively: Isocitrate + NADP+ <=> 2-Oxoglutarate + CO2 + NADPH + H+ (R00267, EC 1.1.1.42). Catalysed by isocitrate dehydrogenase: AsAng_0058120.

Propanoyl-CoA metabolism, propanoyl-CoA => succinyl-CoA (module M00741, complete in this genome):
Step 1: Propanoyl-CoA => (S)-Methylmalonyl-CoA. ATP + Propanoyl-CoA + HCO3- <=> ADP + Orthophosphate + (S)-Methylmalonyl-CoA (R01859, EC 6.4.1.3). Catalysed by propionyl-CoA carboxylase alpha subunit: AsAng_0029760; propionyl-CoA carboxylase beta subunit: AsAng_0045380.
Step 2: (S)-Methylmalonyl-CoA => (R)-Methylmalonyl-CoA. (R)-Methylmalonyl-CoA <=> (S)-Methylmalonyl-CoA (R02765, EC 5.1.99.1). Catalysed by methylmalonyl-CoA/ethylmalonyl-CoA epimerase: AsAng_0057970.
Step 3: (R)-Methylmalonyl-CoA <=> Succinyl-CoA (R00833, EC 5.4.99.2). Catalysed by methylmalonyl-CoA mutase: AsAng_0056960.

Reductive pentose phosphate cycle (Calvin cycle) (module M00165, partly present):
Step 1: CO2 + D-Ribulose 1,5-bisphosphate => 3-Phospho-D-glycerate. Reaction R00024.
Step 2: 3-Phospho-D-glycerate <=> 3-Phospho-D-glyceroyl phosphate. Reaction R01512 (AsAng_0036050), as in step 7 of module M00001.
Step 3: 3-Phospho-D-glyceroyl phosphate <=> D-Glyceraldehyde 3-phosphate. Reaction R01061 (AsAng_0029280, AsAng_0029870), as in step 6 of module M00001.
Step 4: D-Glyceraldehyde 3-phosphate <=> Glycerone phosphate. Reaction R01015 (AsAng_0039640), as in step 5 of module M00001.
Step 5: D-Glyceraldehyde 3-phosphate + Glycerone phosphate <=> D-Fructose 1,6-bisphosphate. Reaction R01068 (AsAng_0028420), as in step 4 of module M00001.
Step 6: D-Fructose 1,6-bisphosphate => D-Fructose 6-phosphate. D-Fructose 1,6-bisphosphate + H2O <=> D-Fructose 6-phosphate + Orthophosphate (R00762, EC 3.1.3.11). Catalysed by fructose-1,6-bisphosphatase I: AsAng_0027720.
Step 7: D-Fructose 6-phosphate + D-Glyceraldehyde 3-phosphate <=> D-Erythrose 4-phosphate + D-Xylulose 5-phosphate. Reaction R01067 (AsAng_0051850, AsAng_0051860), as in step 1 of module M00007.
Step 8: D-Erythrose 4-phosphate + Glycerone phosphate => Sedoheptulose 1,7-bisphosphate. Sedoheptulose 1,7-bisphosphate <=> Glycerone phosphate + D-Erythrose 4-phosphate (R01829, EC 4.1.2.13). Catalysed by fructose-bisphosphate aldolase, class I: AsAng_0028420.
Step 9: From the product of step 7: D-Erythrose 4-phosphate + D-Fructose 6-phosphate <=> Sedoheptulose 7-phosphate + D-Glyceraldehyde 3-phosphate. Reaction R08575 (AsAng_0024250), as in step 2 of module M00007.
Step 10: From the product of step 8: Sedoheptulose 1,7-bisphosphate => Sedoheptulose 7-phosphate. Reaction R01845.
Step 11: Sedoheptulose 7-phosphate + D-Glyceraldehyde 3-phosphate <=> D-Ribose 5-phosphate + D-Xylulose 5-phosphate. Reaction R01641 (AsAng_0051850, AsAng_0051860), as in step 3 of module M00007.
Step 12: D-Ribose 5-phosphate <=> D-Ribulose 5-phosphate. Reaction R01056 (AsAng_0058870), as in step 5 of module M00007.
Step 13: From the product of step 11: D-Xylulose 5-phosphate <=> D-Ribulose 5-phosphate. Reaction R01529 (AsAng_0031670), as in step 4 of module M00007.
Step 14: D-Ribulose 5-phosphate => D-Ribulose 1,5-bisphosphate. Reaction R01523.

Citrate cycle (TCA cycle, Krebs cycle) (module M00009, partly present):
Step 1: Acetyl-CoA + Oxaloacetate <=> Citrate. Reaction R00351 (AsAng_0044730), as in step 1 of module M00010.
Step 2: Citrate => Isocitrate. Reaction R01325 (AsAng_0024870), as in step 2 of module M00010. Then: Reaction R01900 (AsAng_0024870), as in step 2 of module M00010. Alternatively: Reaction R01324 (AsAng_0024870), as in step 2 of module M00010.
Step 3: Isocitrate => 2-Oxoglutarate. Reaction R01899 (AsAng_0058120), as in step 3 of module M00010. Then: Reaction R00268 (AsAng_0058120), as in step 3 of module M00010. Alternatively: Reaction R00267 (AsAng_0058120), as in step 3 of module M00010.
Step 4: 2-Oxoglutarate + Enzyme N6-(lipoyl)lysine => [Dihydrolipoyllysine-residue succinyltransferase] S-succinyldihydrolipoyllysine. 2-Oxoglutarate + Thiamin diphosphate <=> 3-Carboxy-1-hydroxypropyl-ThPP + CO2 (R00621, EC 1.2.4.2). Catalysed by 2-oxoglutarate dehydrogenase E1 component: AsAng_0047030. Then: 3-Carboxy-1-hydroxypropyl-ThPP + Enzyme N6-(lipoyl)lysine <=> [Dihydrolipoyllysine-residue succinyltransferase] S-succinyldihydrolipoyllysine + Thiamin diphosphate (R03316, EC 1.2.4.2). Catalysed by 2-oxoglutarate dehydrogenase E1 component: AsAng_0047030. Alternatively: 2-Oxoglutarate + Enzyme N6-(lipoyl)lysine <=> [Dihydrolipoyllysine-residue succinyltransferase] S-succinyldihydrolipoyllysine + CO2 (R01700, EC 1.2.4.2). Catalysed by 2-oxoglutarate dehydrogenase E1 component: AsAng_0047030.
Step 5: [Dihydrolipoyllysine-residue succinyltransferase] S-succinyldihydrolipoyllysine => Succinyl-CoA + Enzyme N6-(dihydrolipoyl)lysine. Succinyl-CoA + Enzyme N6-(dihydrolipoyl)lysine <=> CoA + [Dihydrolipoyllysine-residue succinyltransferase] S-succinyldihydrolipoyllysine (R02570, EC 2.3.1.61). Catalysed by 2-oxoglutarate dehydrogenase E2 component (dihydrolipoamide succinyltransferase): AsAng_0056850, AsAng_0057590.
Step 6: Enzyme N6-(dihydrolipoyl)lysine => Enzyme N6-(lipoyl)lysine. Enzyme N6-(dihydrolipoyl)lysine + NAD+ <=> Enzyme N6-(lipoyl)lysine + NADH + H+ (R07618, EC 1.8.1.4). Catalysed by dihydrolipoyl dehydrogenase: AsAng_0024720, AsAng_0057740.
Step 7: Succinyl-CoA <=> Succinate. ATP + Succinate + CoA <=> ADP + Orthophosphate + Succinyl-CoA (R00405, EC 6.2.1.5). Catalysed by succinyl-CoA synthetase alpha subunit: AsAng_0047860; succinyl-CoA synthetase beta subunit: AsAng_0059690.
Step 8: Succinate <=> Fumarate. Quinone + Succinate <=> Hydroquinone + Fumarate (R02164, EC 1.3.5.1). Catalysed by succinate dehydrogenase flavoprotein subunit: AsAng_0046320; succinate dehydrogenase iron-sulfur subunit: AsAng_0046330.
Step 9: Fumarate <=> (S)-Malate. (S)-Malate <=> Fumarate + H2O (R01082, EC 4.2.1.2). Catalysed by fumarate hydratase, class II: AsAng_0039560.
Step 10: (S)-Malate <=> Oxaloacetate. (S)-Malate + NAD+ <=> Oxaloacetate + NADH + H+ (R00342, EC 1.1.1.37). Catalysed by malate dehydrogenase: AsAng_0061510.

Serine biosynthesis, glycerate-3P => serine (module M00020, partly present):
Step 1: 3-Phospho-D-glycerate => 3-Phosphonooxypyruvate. 3-Phospho-D-glycerate + NAD+ <=> 3-Phosphonooxypyruvate + NADH + H+ (R01513, EC 1.1.1.95). Catalysed by D-3-phosphoglycerate dehydrogenase / 2-oxoglutarate reductase: AsAng_0047210, AsAng_0062140.
Step 2: 3-Phosphonooxypyruvate => O-Phospho-L-serine. O-Phospho-L-serine + 2-Oxoglutarate <=> 3-Phosphonooxypyruvate + L-Glutamate (R04173, EC 2.6.1.52). Catalysed by phosphoserine aminotransferase: AsAng_0049030.
Step 3: O-Phospho-L-serine => L-Serine. Reaction R00582.

Further reactions:
Acetyl-CoA => Malonyl-CoA. ATP + Acetyl-CoA + HCO3- <=> ADP + Orthophosphate + Malonyl-CoA (R00742, EC 6.4.1.2). Catalysed by acetyl-CoA carboxylase, biotin carboxylase subunit: AsAng_0000370; acetyl-CoA carboxylase carboxyl transferase subunit alpha: AsAng_0010210; acetyl-CoA carboxylase carboxyl transferase subunit beta: AsAng_0034240.
3-Hydroxypropionyl-CoA => Propenoyl-CoA. 3-Hydroxypropionyl-CoA <=> Propenoyl-CoA + H2O (R03045, EC 4.2.1.17). Catalysed by 3-hydroxyacyl-CoA dehydrogenase / enoyl-CoA hydratase / 3-hydroxybutyryl-CoA epimerase: AsAng_0025250.
Crotonoyl-CoA <=> (S)-3-Hydroxybutanoyl-CoA. (S)-3-Hydroxybutanoyl-CoA <=> Crotonoyl-CoA + H2O (R03026, EC 4.2.1.150, 4.2.1.17). Catalysed by short-chain-enoyl-CoA hydratase: AsAng_0042740; 3-hydroxyacyl-CoA dehydrogenase / enoyl-CoA hydratase / 3-hydroxybutyryl-CoA epimerase: AsAng_0025250.
(S)-3-Hydroxybutanoyl-CoA <=> Acetoacetyl-CoA. (S)-3-Hydroxybutanoyl-CoA + NAD+ <=> Acetoacetyl-CoA + NADH + H+ (R01975, EC 1.1.1.35). Catalysed by 3-hydroxyacyl-CoA dehydrogenase / enoyl-CoA hydratase / 3-hydroxybutyryl-CoA epimerase: AsAng_0025250; 3-hydroxyacyl-CoA dehydrogenase: AsAng_0007000.
Acetoacetyl-CoA <=> Acetyl-CoA. 2 Acetyl-CoA <=> CoA + Acetoacetyl-CoA (R00238, EC 2.3.1.9). Catalysed by acetyl-CoA C-acetyltransferase: AsAng_0010930, AsAng_0025230.
(2S)-Ethylmalonyl-CoA <=> (2R)-Ethylmalonyl-CoA (R09979, EC 5.1.99.1). Catalysed by methylmalonyl-CoA/ethylmalonyl-CoA epimerase: AsAng_0057970.
Pyruvate => Oxaloacetate. ATP + Pyruvate + HCO3- <=> ADP + Orthophosphate + Oxaloacetate (R00344, EC 6.4.1.1). Catalysed by pyruvate carboxylase: AsAng_0020060; pyruvate carboxylase subunit A: AsAng_0036300.
Hydrogen peroxide => Oxygen. 2 Hydrogen peroxide <=> Oxygen + 2 H2O (R00009, EC 1.11.1.6). Catalysed by catalase: AsAng_0003030.
Glycine => L-Serine. 5,10-Methylenetetrahydrofolate + Glycine + H2O <=> Tetrahydrofolate + L-Serine (R00945, EC 2.1.2.1). Catalysed by glycine hydroxymethyltransferase: AsAng_0013280.
(S)-Malate <=> Pyruvate. (S)-Malate + NAD+ <=> Pyruvate + CO2 + NADH + H+ (R00214, EC 1.1.1.38). Catalysed by malate dehydrogenase (oxaloacetate-decarboxylating): AsAng_0056180.
Acetate <=> Acetyl phosphate. ATP + Acetate <=> ADP + Acetyl phosphate (R00315, EC 2.7.2.1). Catalysed by acetate kinase: AsAng_0007820.
Acetate => Acetyl-CoA. ATP + Acetate + CoA <=> AMP + Diphosphate + Acetyl-CoA (R00235, EC 6.2.1.1). Catalysed by acetyl-CoA synthetase: AsAng_0058170.
Formate + Tetrahydrofolate => 10-Formyltetrahydrofolate. Tetrahydrofolate + Formate + ATP <=> ADP + Orthophosphate + 10-Formyltetrahydrofolate (R00943, EC 6.3.4.3). Catalysed by formate--tetrahydrofolate ligase: AsAng_0033050.
10-Formyltetrahydrofolate => 5,10-Methenyltetrahydrofolate. 5,10-Methenyltetrahydrofolate + H2O <=> 10-Formyltetrahydrofolate + H+ (R01655, EC 3.5.4.9). Catalysed by methylenetetrahydrofolate dehydrogenase (NADP+) / methenyltetrahydrofolate cyclohydrolase: AsAng_0033460.
5,10-Methenyltetrahydrofolate => 5,10-Methylenetetrahydrofolate. 5,10-Methylenetetrahydrofolate + NADP+ <=> 5,10-Methenyltetrahydrofolate + NADPH (R01220, EC 1.5.1.5). Catalysed by methylenetetrahydrofolate dehydrogenase (NADP+) / methenyltetrahydrofolate cyclohydrolase: AsAng_0033460.
5,10-Methylenetetrahydrofolate => 5-Methyltetrahydrofolate. 5-Methyltetrahydrofolate + NAD+ <=> 5,10-Methylenetetrahydrofolate + NADH + H+ (R07168, EC 1.5.1.54). Catalysed by methylenetetrahydrofolate reductase (NADH): AsAng_0051910.
Propanoyl-CoA => Propenoyl-CoA. Propanoyl-CoA + Oxygen <=> Propenoyl-CoA + Hydrogen peroxide (R12356, EC 1.3.3.6). Catalysed by acyl-CoA oxidase: AsAng_0011030.
3-Oxopropanoate => Acetyl-CoA. 3-Oxopropanoate + CoA + NAD+ <=> Acetyl-CoA + CO2 + NADH + H+ (R00705, EC 1.2.1.18, 1.2.1.27). Catalysed by malonate-semialdehyde dehydrogenase (acetylating) / methylmalonate-semialdehyde dehydrogenase: AsAng_0061540.
3-Oxopropanoate => Acetyl-CoA. 3-Oxopropanoate + CoA + NADP+ <=> Acetyl-CoA + CO2 + NADPH + H+ (R00706, EC 1.2.1.18). Catalysed by malonate-semialdehyde dehydrogenase (acetylating) / methylmalonate-semialdehyde dehydrogenase: AsAng_0061540.
Oxaloacetate => Phosphoenolpyruvate. ATP + Oxaloacetate <=> ADP + Phosphoenolpyruvate + CO2 (R00341, EC 4.1.1.49). Catalysed by phosphoenolpyruvate carboxykinase (ATP): AsAng_0004760.
D-Ribose 5-phosphate <=> 5-Phospho-alpha-D-ribose 1-diphosphate. ATP + D-Ribose 5-phosphate <=> AMP + 5-Phospho-alpha-D-ribose 1-diphosphate (R01049, EC 2.7.6.1). Catalysed by ribose-phosphate pyrophosphokinase: AsAng_0053670, AsAng_0057990.
2-Oxoglutarate <=> L-Glutamate. L-Glutamate + NADP+ + H2O <=> 2-Oxoglutarate + Ammonia + NADPH + H+ (R00248, EC 1.4.1.3). Catalysed by glutamate dehydrogenase (NAD(P)+): AsAng_0025690.
(Z)-But-2-ene-1,2,3-tricarboxylate <=> (2S,3R)-3-Hydroxybutane-1,2,3-tricarboxylate. (2S,3R)-3-Hydroxybutane-1,2,3-tricarboxylate <=> (Z)-But-2-ene-1,2,3-tricarboxylate + H2O (R04425, EC 4.2.1.99). Catalysed by aconitate hydratase A / 2-methylisocitrate dehydratase: AsAng_0024870.
Pyruvate => Acetyl-CoA. Pyruvate + CoA + NAD+ <=> Acetyl-CoA + CO2 + NADH + H+ (R00209, EC 1.2.1.104). Catalysed by pyruvate dehydrogenase E1 component subunit alpha: AsAng_0028260; pyruvate dehydrogenase E1 component subunit beta: AsAng_0039730; dihydrolipoyl dehydrogenase: AsAng_0024720, AsAng_0057740; pyruvate dehydrogenase E2 component (dihydrolipoyllysine-residue acetyltransferase): AsAng_0056790.
Butanoyl-CoA => Crotonoyl-CoA. Butanoyl-CoA + FAD <=> FADH2 + Crotonoyl-CoA (R01175, EC 1.3.3.6). Catalysed by acyl-CoA oxidase: AsAng_0011030.
(S)-3-Hydroxybutanoyl-CoA <=> Acetoacetyl-CoA. (S)-3-Hydroxybutanoyl-CoA + NADP+ <=> Acetoacetyl-CoA + NADPH + H+ (R01976, EC 1.1.1.157). Catalysed by 3-hydroxybutyryl-CoA dehydrogenase: AsAng_0017990, AsAng_0025670.
2-Oxoglutarate => Succinyl-CoA. 2-Oxoglutarate + CoA + NAD+ <=> Succinyl-CoA + CO2 + NADH + H+ (R08549, EC 1.2.1.105). Catalysed by 2-oxoglutarate dehydrogenase E1 component: AsAng_0047030; dihydrolipoyl dehydrogenase: AsAng_0024720, AsAng_0057740; 2-oxoglutarate dehydrogenase E2 component (dihydrolipoamide succinyltransferase): AsAng_0056850, AsAng_0057590.
alpha-D-Glucose 6-phosphate <=> beta-D-Fructose 6-phosphate (R02740, EC 5.3.1.9). Catalysed by glucose/mannose-6-phosphate isomerase: AsAng_0007560.
L-Serine => Ammonia + Pyruvate. L-Serine <=> Pyruvate + Ammonia (R00220, EC 4.3.1.17, 4.3.1.19). Catalysed by L-serine dehydratase: AsAng_0017420; threonine dehydratase: AsAng_0005430, AsAng_0026490; L-serine/L-threonine ammonia-lyase: AsAng_0058240.

Modules complete in this genome:
Citrate cycle, first carbon oxidation, oxaloacetate => 2-oxoglutarate (M00010)
Glycolysis, core module involving three-carbon compounds (M00002)
PRPP biosynthesis, ribose-5P => PRPP (M00005)
Glycolysis (Embden-Meyerhof pathway), glucose => pyruvate (M00001)
Pentose phosphate pathway, non-oxidative phase, fructose-6P => ribose-5P (M00007)
Propanoyl-CoA metabolism, propanoyl-CoA => succinyl-CoA (M00741)
Glycine cleavage system (M00621)
Pyruvate oxidation, pyruvate => acetyl-CoA (M00307)
